Nucleotide excision repair - Staphylococcus aureus subsp. aureus CN1 (CA-MRSA)
KEGG pathway saun03420
Organism: Staphylococcus aureus subsp. aureus CN1 (CA-MRSA) (Prokaryotes > Bacteria > Bacilli > Staphylococcus)
Genes are placed on KEGG's reference pathway by orthology. The organism may not use every step.
Class: Genetic Information Processing > Replication and repair

Nucleotide excision repair (NER) is a mechanism to recognize and repair bulky DNA damage caused by compounds, environmental carcinogens, and exposure to UV-light. In humans hereditary defects in the NER pathway are linked to at least three diseases: xeroderma pigmentosum (XP), Cockayne syndrome (CS), and trichothiodystrophy (TTD). The repair of damaged DNA involves at least 30 polypeptides within two different sub-pathways of NER known as transcription-coupled repair (TCR-NER) and global genome repair (GGR-NER). TCR refers to the expedited repair of lesions located in the actively transcribed strand of genes by RNA polymerase II (RNAP II). In GGR-NER the first step of damage recognition involves XPC-hHR23B complex together with XPE complex (in prokaryotes, uvrAB complex). The following steps of GGR-NER and TCR-NER are similar.

Genes
  SAKOR_00488: Transcription-repair coupling factor [K03723; EC 5.6.2.4]
  SAKOR_00761: Excinuclease ABC subunit
  SAKOR_00760: Excinuclease ABC subunit
  SAKOR_01068: Excinuclease ABC subunit
